Glycolysis / Gluconeogenesis in an organism or community that the file does not name
Subsystem of curated_model_2017_09_20_15:41:54 (gulermalaria/iPfal17_curation), a genome-scale metabolic model of an organism or community that the file does not name. It holds 12 reactions and 17 genes.
The model file names no subsystems; reactions are grouped by the subsystem or pathway that their identifiers have in BiGG, VMH, KEGG or MetaCyc, so a group may be only a fragment of its pathway.

- D Glycerate 2 phosphate ⇌ H2O + Phosphoenolpyruvate in the cytoplasm. phosphopyruvate hydratase (EC 4.2.1.11), encoded by PF10_0155.
- ADP + H + Phosphoenolpyruvate → ATP + Pyruvate in the cytoplasm. Pyruvate kinase (EC 2.7.1.40), encoded by PFF1300w.
- L_Lactate + Nicotinamide adenine dinucleotide ⇌ H + Nicotinamide adenine dinucleotide reduced + Pyruvate in the cytoplasm. L-lactate dehydrogenase (EC 1.1.1.27), encoded by PF13_0141 or PF13_0144.
- ATP + D_Glucose → ADP + D Glucose 6 phosphate + H in the cytoplasm. hexokinase (EC 2.7.1.1, 2.7.1.2), encoded by PFF1155w.
- D Glucose 6 phosphate ⇌ D Fructose 6 phosphate in the cytoplasm. Glucose-6-phosphate isomerase (EC 5.3.1.9), encoded by PF14_0341.
- ATP + D Fructose 6 phosphate → ADP + D Fructose 1 6 bisphosphate + H in the cytoplasm. 6-phosphofructokinase (EC 2.7.1.11), encoded by PF11_0294 or PFI0755c.
- D Fructose 1 6 bisphosphate ⇌ Dihydroxyacetone_phosphate + Glyceraldehyde 3 phosphate in the cytoplasm. Fructose-bisphosphate aldolase (EC 4.1.2.13), encoded by PF14_0425.
- Dihydroxyacetone_phosphate ⇌ Glyceraldehyde 3 phosphate in the cytoplasm. Triose-phosphate isomerase (EC 5.3.1.1), encoded by PF14_0378.
- Glyceraldehyde 3 phosphate + Nicotinamide adenine dinucleotide + Phosphate ⇌ 3 Phospho D glyceroyl phosphate + H + Nicotinamide adenine dinucleotide reduced in the cytoplasm. glyceraldehyde-3-phosphate dehydrogenase (phosphorylating) (EC 1.2.1.12, 1.2.1.59), encoded by PF14_0598.
- 3 Phospho D glyceroyl phosphate + ADP → 3 Phospho D glycerate + ATP in the cytoplasm. Phosphoglycerate kinase (EC 2.7.2.3), encoded by PFI1105w or MAL13P1.40 [MAL13P1_._40].
- D Glycerate 2 phosphate ⇌ 3 Phospho D glycerate in the cytoplasm. Phosphoglycerate mutase (EC 5.4.2.1, 5.4.2.11, 5.4.2.12), encoded by PF11_0208 or PFD0660w or PFC0430w.
- ATP + Coenzyme_A + Propionate n C30 → ADP + Phosphate + Propanoyl_CoA in the cytoplasm. Acetate-CoA ligase (ADP-forming), encoded by PF14_0357.

Genes: PF10_0155, PF14_0425, PF14_0598, PFF1155w, PF13_0141, PF13_0144, PF11_0294, PFI0755c, PF14_0341, PF14_0378, PF14_0357, PFF1300w, PF11_0208, PFD0660w, PFC0430w, PFI1105w, MAL13P1.40